Butanoate metabolism in Collinsella aerofaciens ATCC 25986
Subsystem of EMBL GEMs Collinsella aerofaciens ATCC 25986, a genome-scale metabolic model of Collinsella aerofaciens ATCC 25986. It holds 3 reactions and 1 gene.
The model file names no subsystems; reactions are grouped by the subsystem or pathway that their identifiers have in BiGG, VMH, KEGG or MetaCyc, so a group may be only a fragment of its pathway.

- Nicotinamide adenine dinucleotide + R Acetoin → H+ + Nicotinamide adenine dinucleotide - reduced + Diacetyl in the cytosol. Acetoin dehydrogenase (EC 1.1.1.303), encoded by GXM19_RS00075 [WP_006234445_1].
- Nicotinamide adenine dinucleotide phosphate + R Acetoin → H+ + Nicotinamide adenine dinucleotide phosphate - reduced + Diacetyl in the cytosol. Acetoin dehydrogenase, encoded by GXM19_RS00075 [WP_006234445_1].
- CO2 + H2O ⇌ H+ + Bicarbonate in the cytosol. HCO3 equilibration reaction (EC 4.2.1.1), spontaneous (no gene).